Pyrimidine catabolism in Mycobacterium abscessus M156
Subsystem of AGORA2 Mycobacterium abscessus M156, a genome-scale metabolic model of Mycobacterium abscessus M156, version 2.01. It holds 7 reactions and 6 genes.
Reactions are grouped by the subsystem they have in other AGORA2 strains.

1. Cytidine Deaminase (CYTD), EC 3.5.4.5
   Cytidine + H2O + H+ → Ammonium + Uridine  (cytoplasm)
   Genes: Y1S_RS0112400
   Rhea 16072; KEGG R01878; MetaNetX MNXR97039

2. Deoxycytidine Deaminase (DCYTD), EC 3.5.4.5
   Deoxycytidine + H2O + H+ → Deoxyuridine + Ammonium  (cytoplasm)
   Genes: Y1S_RS0112400
   Rhea 13436; KEGG R02485; MetaNetX MNXR97207

3. Dihydropyrimidinase (5, 6-Dihydrouracil) (DHPM1), EC 3.5.2.2
   5,6-dihydrouracil + H2O → N-carbamoyl-beta-alaninate + H+  (cytoplasm)
   Genes: Y1S_RS0109185
   Rhea 16124; KEGG R02269; MetaNetX MNXR97432

4. Dihydropyrimidinase (Dihydrothymine) (DHPM2), EC 3.5.2.2
   5,6-dihydrothymine + H2O → 3-Ureidoisobutyrate + H+  (cytoplasm)
   Genes: Y1S_RS0109185
   MetaNetX MNXR97433

5. DUTP Diphosphatase (DUTPDP), EC 3.6.1.-, 3.6.1.23, 3.6.1.9
   dUTP + H2O → dUMP + H+ + Diphosphate  (cytoplasm)
   Genes: Y1S_RS0118995
   Rhea 10251; KEGG R02100; MetaNetX MNXR97822

6. Thymidine Phosphorylase (TMDPP), EC 2.4.2.2, 2.4.2.4
   phosphate + Thymidine ⇌ 2-Deoxy-D-ribose 1-phosphate + Thymine  (cytoplasm)
   Genes: Y1S_RS0112405
   KEGG R01570; MetaNetX MNXR104887

7. P1,P4-Bis(5-nucleosyl)-tetraphosphate nucleotidohydrolase (UP4GH), EC 3.6.1.17
   H2O + P1,P4-Bis(5-uridyl) tetraphosphate; UppppU ⇌ 2 H+ + UMP + UTP  (cytoplasm)
   Genes: Y1S_RS0108450 or Y1S_RS0109995
   MetaNetX MNXR73713